A KEGG organism pathway
Organism: Anaeromyxobacter dehalogenans 2CP-C (Prokaryotes > Bacteria > Myxococcota > Anaeromyxobacter)
The steps and any description are KEGG's general ones. This genome's genes are matched to them by orthology.

## Genes
- Adeh_0963: DNA end-binding protein Ku [K10979]
- Adeh_0784: ATP dependent DNA ligase [K01971; EC 6.5.1.1]
- Adeh_0884: ATP dependent DNA ligase [K01971; EC 6.5.1.1]
- Adeh_0962: conserved hypothetical protein [K01971; EC 6.5.1.1]

This pathway is Non-homologous end-joining - Anaeromyxobacter dehalogenans 2CP-C.
KEGG pathway ade03450
Class: Genetic Information Processing > Replication and repair

Nonhomologous end joining (NHEJ) eliminates DNA double-strand breaks (DSBs) by direct ligation. NHEJ involves binding of the KU heterodimer to double-stranded DNA ends, recruitment of DNA-PKcs (MRX complex in yeast), processing of ends, and recruitment of the DNA ligase IV (LIG4)-XRCC4 complex, which brings about ligation. A recent study shows that bacteria accomplish NHEJ using just two proteins (Ku and DNA ligase), whereas eukaryotes require many factors. NHEJ repairs DSBs at all stages of the cell cycle, bringing about the ligation of two DNA DSBs without the need for sequence homology, and so is error-prone.
